UDP-N-acetylmuramoyl-pentapeptide biosynthesis II (lysine-containing) in an organism or community that the file does not name
Subsystem of 382_genome (pavan-kumar-s/community_modelling), a genome-scale metabolic model of an organism or community that the file does not name. It holds 10 reactions and 9 genes.

- L-Glutamate <=> D-Glutamate in the cytosol. glutamate racemase (EC 5.1.1.3), encoded by NODE_1_2756153_2757004.
- ATP + D-Glutamate + UDP-N-acetylmuramoyl-L-alanine => Phosphate + H+ + ADP + UDP-N-acetylmuramoyl-L-alanyl-D-glutamate in the cytosol. UDP-N-acetylmuramoyl-L-alanine:D-glutamate ligase(ADP-forming) (EC 6.3.2.9), encoded by NODE_1_3383959_3385263.
- ATP + L-Lysine + UDP-N-acetylmuramoyl-L-alanyl-D-glutamate => Phosphate + H+ + ADP + UDP-N-acetylmuramoyl-L-alanyl-D-glutamyl-L-lysine in the cytosol. UDP-N-acetylmuramoyl-L-alanyl-D-glutamate:L-lysine gamma-ligase (ADP-forming) (EC 6.3.2.7), encoded by NODE_1_3380044_3381504.
- ATP + Ala-Ala + UDP-N-acetylmuramoyl-L-alanyl-D-glutamyl-L-lysine => Phosphate + H+ + ADP + UDP-N-acetylmuramoyl-L-alanyl-D-glutamyl-L-lysyl-D-alanyl-D-alanine in the cytosol. UDP-N-acetylmuramoyl-L-alanyl-D-glutamyl-L-lysine:alanyl-D-alanine ligase (ADP-forming) (EC 6.3.2.10), encoded by NODE_1_3381516_3382853.
- Phosphoenolpyruvate + UDP-N-acetylglucosamine => Phosphate + UDP-N-acetylglucosamine enolpyruvate in the cytosol. Phosphoenolpyruvate:UDP-N-acetyl-D-glucosamine 1-carboxyvinyl-transferase (EC 2.5.1.7), encoded by NODE_1_1881423_1880179.
- H+ + NADH + UDP-N-acetylglucosamine enolpyruvate => NAD + UDP-MurNAc in the cytosol. UDP-N-acetylmuramate:NADP+ oxidoreductase (EC 1.3.1.98, 1.1.1.158), encoded by NODE_1_2762537_2763538.
- ATP + L-Alanine + UDP-MurNAc => Phosphate + H+ + ADP + UDP-N-acetylmuramoyl-L-alanine in the cytosol. UDP-N-acetylmuramate:L-alanine ligase (ADP-forming) (EC 6.3.2.8), encoded by NODE_1_3387631_3389103.
- H+ + NADPH + UDP-N-acetylglucosamine enolpyruvate => NADP + UDP-MurNAc in the cytosol. UDP-N-acetylmuramate:NADP+ oxidoreductase (EC 1.3.1.98, 1.1.1.158), encoded by NODE_1_2762537_2763538.
- ATP + 2 D-Alanine => Phosphate + H+ + ADP + Ala-Ala in the cytosol. D-AlanineD-Alanine ligase (ADP-forming) (EC 6.3.2.4), encoded by NODE_1_3389099_3390016 or NODE_1_3690225_3689149.
- ATP + Ala-Ala + UDP-N-acetylmuramoyl-L-alanyl-D-gamma-glutamyl-meso-2-6-diaminopimelate => Phosphate + H+ + ADP + UDP-N-acetylmuramoyl-L-alanyl-D-glutamyl-6-carboxy-L-lysyl-D-alanyl- D-alanine in the cytosol. UDP-N-acetylmuramoyl-L-alanyl-D-glutamyl-meso-2,6-diaminoheptanedioate:D-alanyl-D-alanine ligase(ADP-forming) (EC 6.3.2.10), encoded by NODE_1_3381516_3382853.

Genes: NODE_1_2756153_2757004, NODE_1_1881423_1880179, NODE_1_3389099_3390016, NODE_1_3690225_3689149, NODE_1_3383959_3385263, NODE_1_3380044_3381504, NODE_1_2762537_2763538, NODE_1_3387631_3389103, NODE_1_3381516_3382853